A KEGG organism pathway
Organism: Photorhabdus laumondii subsp. laumondii DSPV002N (Prokaryotes > Bacteria > Enterobacteria > Photorhabdus)
Derived from the reference map by orthology, which does not show that the pathway is active here.
Only part of this genome's gene assignments is listed here.

## Reaction sequence 1
Step 1: 3,4-Dihydroxyphenylacetate => 2-Hydroxy-5-carboxymethylmuconate semialdehyde. 3,4-Dihydroxyphenylacetate + Oxygen <=> 2-Hydroxy-5-carboxymethylmuconate semialdehyde (R03303, EC 1.13.11.15). Catalysed by 3,4-dihydroxyphenylacetate 2,3-dioxygenase: A4R40_04935.
Step 2: 2-Hydroxy-5-carboxymethylmuconate semialdehyde => 5-Carboxymethyl-2-hydroxymuconate. 2-Hydroxy-5-carboxymethylmuconate semialdehyde + NAD+ + H2O <=> 5-Carboxymethyl-2-hydroxymuconate + NADH + H+ (R04418, EC 1.2.1.60). Catalysed by 5-carboxymethyl-2-hydroxymuconic-semialdehyde dehydrogenase: A4R40_04940.
Step 3: 5-Carboxymethyl-2-hydroxymuconate <=> 5-Carboxy-2-oxohept-3-enedioate (R04379, EC 5.3.3.10). Catalysed by 5-carboxymethyl-2-hydroxymuconate isomerase: A4R40_04930.
Step 4: 5-Carboxy-2-oxohept-3-enedioate => 2-Hydroxyhepta-2,4-dienedioate. 5-Carboxy-2-oxohept-3-enedioate <=> 2-Hydroxyhepta-2,4-dienedioate + CO2 (R04380, EC 4.1.1.68). Catalysed by 5-oxopent-3-ene-1,2,5-tricarboxylate decarboxylase / 2-hydroxyhepta-2,4-diene-1,7-dioate isomerase: A4R40_04945, A4R40_04950.
Step 5: 2-Hydroxyhepta-2,4-dienedioate => 2-Oxohept-3-enedioate. 2-Oxohept-3-enedioate <=> 2-Hydroxyhepta-2,4-dienedioate (R04134, EC 5.3.3.-). Catalysed by 5-oxopent-3-ene-1,2,5-tricarboxylate decarboxylase / 2-hydroxyhepta-2,4-diene-1,7-dioate isomerase: A4R40_04945, A4R40_04950.

## Reaction sequence 2 (genes listed for only part of it)
Step 1: trans-Cinnamate => cis-3-(3-Carboxyethenyl)-3,5-cyclohexadiene-1,2-diol. trans-Cinnamate + Oxygen + NADH + H+ <=> cis-3-(3-Carboxyethenyl)-3,5-cyclohexadiene-1,2-diol + NAD+ (R06783, EC 1.14.12.19). Catalysed by 3-phenylpropionate/trans-cinnamate dioxygenase ferredoxin reductase component: A4R40_11075; 3-phenylpropionate/trans-cinnamate dioxygenase subunit alpha: A4R40_11050; 3-phenylpropionate/trans-cinnamate dioxygenase subunit beta: A4R40_11055.
Step 2: cis-3-(3-Carboxyethenyl)-3,5-cyclohexadiene-1,2-diol => trans-2,3-Dihydroxycinnamate. cis-3-(3-Carboxyethenyl)-3,5-cyclohexadiene-1,2-diol + NAD+ <=> trans-2,3-Dihydroxycinnamate + NADH + H+ (R06785, EC 1.3.1.87). Catalysed by 2,3-dihydroxy-2,3-dihydrophenylpropionate dehydrogenase: A4R40_11065.
Step 3: From the substrate of step 1: trans-Cinnamate => trans-3-Hydroxycinnamate. Reaction R06781.
Step 4: trans-3-Hydroxycinnamate => trans-2,3-Dihydroxycinnamate. trans-3-Hydroxycinnamate + Oxygen + NADH + H+ <=> trans-2,3-Dihydroxycinnamate + H2O + NAD+ (R06787, EC 1.14.13.127). Catalysed by 3-(3-hydroxy-phenyl)propionate hydroxylase: A4R40_07230.
Step 5: trans-2,3-Dihydroxycinnamate => 2-Hydroxy-6-ketononatrienedioate. trans-2,3-Dihydroxycinnamate + Oxygen <=> 2-Hydroxy-6-ketononatrienedioate (R06788, EC 1.13.11.16). Catalysed by 2,3-dihydroxyphenylpropionate 1,2-dioxygenase: A4R40_11070.
Step 6: 2-Hydroxy-6-ketononatrienedioate => 2-Hydroxy-2,4-pentadienoate. 2-Hydroxy-6-ketononatrienedioate + H2O <=> 2-Hydroxy-2,4-pentadienoate + Fumarate (R06789, EC 3.7.1.14). Catalysed by 2-hydroxy-6-oxonona-2,4-dienedioate hydrolase: A4R40_11040.
Step 7: 2-Hydroxy-2,4-pentadienoate => 4-Hydroxy-2-oxopentanoate. 2-Hydroxy-2,4-pentadienoate + H2O <=> 4-Hydroxy-2-oxopentanoate (R02601, EC 4.2.1.80). Catalysed by 2-oxopent-4-enoate/cis-2-oxohex-4-enoate hydratase: A4R40_11035.
Step 8: 4-Hydroxy-2-oxopentanoate => Acetaldehyde. Acetaldehyde + Pyruvate <=> 4-Hydroxy-2-oxopentanoate (R00750, EC 4.1.3.39). Catalysed by 4-hydroxy 2-oxovalerate aldolase: A4R40_20260.
Step 9: Acetaldehyde => Acetyl-CoA. Acetaldehyde + CoA + NAD+ <=> Acetyl-CoA + NADH + H+ (R00228, EC 1.2.1.10). Catalysed by acetaldehyde dehydrogenase / alcohol dehydrogenase: A4R40_12425.

## Further reactions
  2-Hydroxymuconate <=> gamma-Oxalocrotonate (R03966, EC 5.3.2.6). Catalysed by 4-oxalocrotonate tautomerase: A4R40_01500, A4R40_10940.
  2-Hydroxy-5-methyl-cis,cis-muconate <=> 2-Oxo-5-methyl-cis-muconate (R05389, EC 5.3.2.6). Catalysed by 4-oxalocrotonate tautomerase: A4R40_01500, A4R40_10940.
  2-Hydroxy-cis-hex-2,4-dienoate => 4-Hydroxy-2-oxohexanoic acid. 2-Hydroxy-cis-hex-2,4-dienoate + H2O <=> 4-Hydroxy-2-oxohexanoic acid (R05864, EC 4.2.1.132). Catalysed by 2-oxopent-4-enoate/cis-2-oxohex-4-enoate hydratase: A4R40_11035.
  Succinate + 2-Hydroxy-2,4-pentadienoate => 2-Hydroxy-6-oxonona-2,4-diene-1,9-dioate. 2-Hydroxy-2,4-pentadienoate + Succinate <=> 2-Hydroxy-6-oxonona-2,4-diene-1,9-dioate + H2O (R02603, EC 3.7.1.14). Catalysed by 2-hydroxy-6-oxonona-2,4-dienedioate hydrolase: A4R40_11040.
  Phenol => 4-Hydroxybenzoate. 4-Hydroxybenzoate <=> Phenol + CO2 (R01238, EC 4.1.1.61). Catalysed by flavin prenyltransferase: A4R40_15810.
  4-Hydroxyphenylacetate => 3,4-Dihydroxyphenylacetate. 4-Hydroxyphenylacetate + Oxygen + NADH + H+ <=> 3,4-Dihydroxyphenylacetate + NAD+ + H2O (R02698, EC 1.14.14.9). Catalysed by 4-hydroxyphenylacetate 3-monooxygenase: A4R40_01205, A4R40_04870, A4R40_20005, A4R40_21115; flavin reductase (NADH): hpaC (A4R40_04865).
  2-Chloromaleylacetate => 2-Maleylacetate. 2-Chloromaleylacetate + NADH <=> 2-Maleylacetate + NAD+ + Cl- (R05355, EC 1.3.1.32). Catalysed by maleylacetate reductase: A4R40_00720.
  3-(3-Hydroxyphenyl)propanoic acid => 3-(2,3-Dihydroxyphenyl)propanoate. 3-(3-Hydroxyphenyl)propanoic acid + Oxygen + NADH + H+ <=> 3-(2,3-Dihydroxyphenyl)propanoate + H2O + NAD+ (R06786, EC 1.14.13.127). Catalysed by 3-(3-hydroxy-phenyl)propionate hydroxylase: A4R40_07230.
  3-(2,3-Dihydroxyphenyl)propanoate => 2-Hydroxy-6-oxonona-2,4-diene-1,9-dioate. 3-(2,3-Dihydroxyphenyl)propanoate + Oxygen <=> 2-Hydroxy-6-oxonona-2,4-diene-1,9-dioate (R04376, EC 1.13.11.16). Catalysed by 2,3-dihydroxyphenylpropionate 1,2-dioxygenase: A4R40_11070.
  Phenylpropanoate => cis-3-(Carboxy-ethyl)-3,5-cyclo-hexadiene-1,2-diol. Phenylpropanoate + Oxygen + NADH + H+ <=> cis-3-(Carboxy-ethyl)-3,5-cyclo-hexadiene-1,2-diol + NAD+ (R06782, EC 1.14.12.19). Catalysed by 3-phenylpropionate/trans-cinnamate dioxygenase ferredoxin reductase component: A4R40_11075; 3-phenylpropionate/trans-cinnamate dioxygenase subunit alpha: A4R40_11050; 3-phenylpropionate/trans-cinnamate dioxygenase subunit beta: A4R40_11055.
  cis-3-(Carboxy-ethyl)-3,5-cyclo-hexadiene-1,2-diol => 3-(2,3-Dihydroxyphenyl)propanoate. cis-3-(Carboxy-ethyl)-3,5-cyclo-hexadiene-1,2-diol + NAD+ <=> 3-(2,3-Dihydroxyphenyl)propanoate + NADH + H+ (R06784, EC 1.3.1.87). Catalysed by 2,3-dihydroxy-2,3-dihydrophenylpropionate dehydrogenase: A4R40_11065.
  1-Hydroxymethylnaphthalene => 1-Naphthaldehyde. 1-Hydroxymethylnaphthalene + NAD+ <=> 1-Naphthaldehyde + NADH + H+ (R06917, EC 1.1.1.1). Catalysed by S-(hydroxymethyl)glutathione dehydrogenase / alcohol dehydrogenase: A4R40_21470; acetaldehyde dehydrogenase / alcohol dehydrogenase: A4R40_12425; alcohol dehydrogenase: A4R40_07915.
  (2-Naphthyl)methanol => 2-Naphthaldehyde. (2-Naphthyl)methanol + NAD+ <=> 2-Naphthaldehyde + NADH + H+ (R06927, EC 1.1.1.1). Catalysed by S-(hydroxymethyl)glutathione dehydrogenase / alcohol dehydrogenase: A4R40_21470; acetaldehyde dehydrogenase / alcohol dehydrogenase: A4R40_12425; alcohol dehydrogenase: A4R40_07915.
  2-Bromomaleylacetate => 2-Maleylacetate. 2-Bromomaleylacetate + NADH + H+ <=> 2-Maleylacetate + NAD+ + Bromide (R07781, EC 1.3.1.32). Catalysed by maleylacetate reductase: A4R40_00720.

Name of this pathway: Degradation of aromatic compounds - Photorhabdus laumondii subsp. laumondii DSPV002N
KEGG pathway plum01220
Class: Pathway map

## Modules complete in this genome
  Homoprotocatechuate degradation, homoprotocatechuate => 2-oxohept-3-enedioate (M00533)
